Pathway: Metabolic pathways - Geobacillus sp. Y412MC52 (part 5 of 8)
KEGG pathway gya01100
Organism: Geobacillus sp. Y412MC52 (Prokaryotes > Bacteria > Bacilli > Geobacillus)
Genes are placed on KEGG's reference pathway by orthology. The organism may not use every step.

[Cobalamin biosynthesis, aerobic, uroporphyrinogen III => precorrin 2 => cobyrinate a,c-diamide (module M00925, partly present)]
8. Precorrin 6Y <=> Precorrin 8X. 2 S-Adenosyl-L-methionine + Precorrin 6Y <=> 2 S-Adenosyl-L-homocysteine + Precorrin 8X + CO2 (R05149, EC 2.1.1.132). Catalysed by precorrin-6B C5,15-methyltransferase / cobalt-precorrin-6B C5,C15-methyltransferase: GYMC52_1743.
9. Precorrin 8X <=> Hydrogenobyrinate (R05177, EC 5.4.99.61). Catalysed by precorrin-8X/cobalt-precorrin-8 methylmutase: GYMC52_1745.
10. Hydrogenobyrinate <=> Hydrogenobyrinate a,c diamide. Hydrogenobyrinate + 2 L-Glutamine + 2 ATP + 2 H2O <=> Hydrogenobyrinate a,c diamide + 2 Orthophosphate + 2 L-Glutamate + 2 ADP (R05224, EC 6.3.5.9). Catalysed by cobyrinic acid a,c-diamide synthase: GYMC52_1739.
11. Hydrogenobyrinate a,c diamide <=> Cob(II)yrinate a,c diamide. Reaction R05227. No gene is listed for this step.

[Methylcitrate cycle (module M00982, partly present)]
1. Oxaloacetate + Propanoyl-CoA <=> 2-Methylcitrate. 2-Methylcitrate + CoA <=> Propanoyl-CoA + Oxaloacetate + H2O (R00931, EC 2.3.3.5). Catalysed by 2-methylcitrate synthase: GYMC52_2771.
2. 2-Methylcitrate <=> 2-Methyl-trans-aconitate. Reaction R11263. No gene is listed for this step.
3. 2-Methyl-trans-aconitate <=> (Z)-But-2-ene-1,2,3-tricarboxylate. Reaction R11264. No gene is listed for this step.
4. (Z)-But-2-ene-1,2,3-tricarboxylate <=> (2S,3R)-3-Hydroxybutane-1,2,3-tricarboxylate. (2S,3R)-3-Hydroxybutane-1,2,3-tricarboxylate <=> (Z)-But-2-ene-1,2,3-tricarboxylate + H2O (R04425, EC 4.2.1.99). Catalysed by aconitate hydratase A / 2-methylisocitrate dehydratase: GYMC52_1266.
5. (2S,3R)-3-Hydroxybutane-1,2,3-tricarboxylate <=> Succinate. (2S,3R)-3-Hydroxybutane-1,2,3-tricarboxylate <=> Pyruvate + Succinate (R00409, EC 4.1.3.30). Catalysed by isocitrate/methylisocitrate lyase: GYMC52_0603.
6. Succinate <=> Fumarate. Reaction R02164 (GYMC52_2708, GYMC52_2707, GYMC52_2709), as in step 8 of module M00009.
7. Fumarate <=> (S)-Malate. Reaction R01082 (GYMC52_0426, GYMC52_0243), as in step 9 of module M00009.
8. (S)-Malate <=> Oxaloacetate. Reaction R00342 (GYMC52_2769), as in step 10 of module M00009. Alternatively: Reaction R00361 (GYMC52_1317), as in step 10 of module M00009.

[Tryptophan biosynthesis, chorismate => tryptophan (module M00023, partly present)]
1. Chorismate <=> Anthranilate. Chorismate + Ammonia <=> Anthranilate + Pyruvate + H2O (R00985, EC 4.1.3.27). Catalysed by anthranilate synthase component I: GYMC52_2186. Alternatively: Chorismate + L-Glutamine <=> Anthranilate + Pyruvate + L-Glutamate (R00986, EC 4.1.3.27). Catalysed by anthranilate synthase component I: GYMC52_2186.
2. Anthranilate <=> N-(5-Phospho-D-ribosyl)anthranilate. N-(5-Phospho-D-ribosyl)anthranilate + Diphosphate <=> Anthranilate + 5-Phospho-alpha-D-ribose 1-diphosphate (R01073, EC 2.4.2.18). Catalysed by anthranilate phosphoribosyltransferase: GYMC52_2185.
3. N-(5-Phospho-D-ribosyl)anthranilate <=> 1-(2-Carboxyphenylamino)-1-deoxy-D-ribulose 5-phosphate (R03509, EC 5.3.1.24). Catalysed by phosphoribosylanthranilate isomerase: GYMC52_2183.
4. 1-(2-Carboxyphenylamino)-1-deoxy-D-ribulose 5-phosphate <=> Indoleglycerol phosphate. 1-(2-Carboxyphenylamino)-1-deoxy-D-ribulose 5-phosphate <=> Indoleglycerol phosphate + CO2 + H2O (R03508, EC 4.1.1.48). Catalysed by indole-3-glycerol phosphate synthase: GYMC52_2184.
5. Indoleglycerol phosphate <=> L-Tryptophan. L-Serine + Indoleglycerol phosphate <=> L-Tryptophan + D-Glyceraldehyde 3-phosphate + H2O (R02722, EC 4.2.1.20). Catalysed by tryptophan synthase alpha chain: GYMC52_2181; tryptophan synthase beta chain: GYMC52_2067, GYMC52_2182.

[De novo pyrimidine biosynthesis, glutamine (+ PRPP) => UMP (module M00051, partly present)]
1. L-Glutamine <=> Carbamoyl phosphate. 2 ATP + L-Glutamine + HCO3- + H2O <=> 2 ADP + Orthophosphate + L-Glutamate + Carbamoyl phosphate (R00575, EC 6.3.5.5). Catalysed by carbamoyl-phosphate synthase large subunit: GYMC52_0722, GYMC52_1044, GYMC52_3241; carbamoyl-phosphate synthase small subunit: GYMC52_0721, GYMC52_1043.
2. Carbamoyl phosphate <=> N-Carbamoyl-L-aspartate. Carbamoyl phosphate + L-Aspartate <=> Orthophosphate + N-Carbamoyl-L-aspartate (R01397, EC 2.1.3.2). Catalysed by aspartate carbamoyltransferase catalytic subunit: GYMC52_1041.
3. N-Carbamoyl-L-aspartate <=> (S)-Dihydroorotate. (S)-Dihydroorotate + H2O <=> N-Carbamoyl-L-aspartate (R01993, EC 3.5.2.3). Catalysed by dihydroorotase: GYMC52_1042.
4. (S)-Dihydroorotate <=> Orotate. (S)-Dihydroorotate + NAD+ <=> Orotate + H+ + NADH (R01869, EC 1.3.1.14). Catalysed by dihydroorotate dehydrogenase electron transfer subunit: GYMC52_1045; dihydroorotate dehydrogenase (NAD+) catalytic subunit: GYMC52_1046.
5. Orotate + 5-Phospho-alpha-D-ribose 1-diphosphate <=> Orotidine 5'-phosphate. Orotidine 5'-phosphate + Diphosphate <=> Orotate + 5-Phospho-alpha-D-ribose 1-diphosphate (R01870, EC 2.4.2.10). Catalysed by orotate phosphoribosyltransferase: GYMC52_1048.
6. Orotidine 5'-phosphate <=> UMP. Orotidine 5'-phosphate <=> UMP + CO2 (R00965, EC 4.1.1.23). Catalysed by orotidine-5'-phosphate decarboxylase: GYMC52_1047.

[Semi-phosphorylative Entner-Doudoroff pathway, gluconate => glycerate-3P (module M00308, partly present)]
1. D-Gluconic acid <=> 2-Dehydro-3-deoxy-D-gluconate. Reaction R01538. No gene is listed for this step.
2. 2-Dehydro-3-deoxy-D-gluconate <=> 2-Dehydro-3-deoxy-6-phospho-D-gluconate. ATP + 2-Dehydro-3-deoxy-D-gluconate <=> ADP + 2-Dehydro-3-deoxy-6-phospho-D-gluconate (R01541, EC 2.7.1.45). Catalysed by 2-dehydro-3-deoxygluconokinase: GYMC52_1834.
3. 2-Dehydro-3-deoxy-6-phospho-D-gluconate <=> D-Glyceraldehyde 3-phosphate + Pyruvate (R05605, EC 4.1.2.14). Catalysed by 2-dehydro-3-deoxyphosphogluconate aldolase / (4S)-4-hydroxy-2-oxoglutarate aldolase: GYMC52_1833.
4. D-Glyceraldehyde 3-phosphate <=> 3-Phospho-D-glyceroyl phosphate. Reaction R01061 (GYMC52_3165, GYMC52_2762), as in step 6 of module M00001. Alternatively: Reaction R01063 (GYMC52_2762), as in step 6 of module M00001.
5. 3-Phospho-D-glyceroyl phosphate <=> 3-Phospho-D-glycerate. Reaction R01512 (GYMC52_3164), as in step 7 of module M00001.

[Pyrimidine deoxyribonucleotide biosynthesis, UDP => dTTP (module M00938, partly present)]
1. UDP <=> dUDP. Reaction R02018 (GYMC52_0826, GYMC52_2444, GYMC52_0827, GYMC52_2807), as in step 7 of module M00053.
2. dUDP <=> dUTP. Reaction R02331 (GYMC52_2191), as in step 8 of module M00053.
3. dUTP <=> dUMP. Reaction R02100. No gene is listed for this step.
4. dUMP <=> dTMP. dUMP + 5,10-Methylenetetrahydrofolate <=> Dihydrofolate + dTMP (R02101, EC 2.1.1.45). Catalysed by thymidylate synthase: GYMC52_1720.
5. dTMP <=> dTDP. ATP + dTMP <=> ADP + dTDP (R02094, EC 2.7.4.9). Catalysed by dTMP kinase: GYMC52_0024.
6. dTDP <=> dTTP. ATP + dTDP <=> ADP + dTTP (R02093, EC 2.7.4.6). Catalysed by nucleoside-diphosphate kinase: GYMC52_2191.

[Adenine ribonucleotide degradation, AMP => Urate (module M00958, partly present)]
1. AMP <=> IMP. Reaction R00181. No gene is listed for this step.
2. IMP <=> Inosine. IMP + H2O <=> Inosine + Orthophosphate (R01126, EC 3.1.3.5). Catalysed by 5'-nucleotidase: GYMC52_3083.
3. From the substrate of step 1: AMP <=> Adenosine. AMP + H2O <=> Adenosine + Orthophosphate (R00183, EC 3.1.3.5). Catalysed by 5'-nucleotidase: GYMC52_3083.
4. Adenosine <=> Inosine. Adenosine + H2O <=> Inosine + Ammonia (R01560, EC 3.5.4.4). Catalysed by purine-nucleoside/S-methyl-5'-thioadenosine phosphorylase / adenosine deaminase: GYMC52_1030.
5. Inosine <=> Hypoxanthine. Inosine + Orthophosphate <=> Hypoxanthine + alpha-D-Ribose 1-phosphate (R01863, EC 2.4.2.1). Catalysed by purine-nucleoside phosphorylase: GYMC52_2293; purine-nucleoside phosphorylase: GYMC52_1547; purine-nucleoside/S-methyl-5'-thioadenosine phosphorylase / adenosine deaminase: GYMC52_1030.
6. Hypoxanthine <=> Xanthine. Reaction R01768 or R01769. No gene is listed for this step.
7. Xanthine <=> Urate. Reaction R02103 or R02107. No gene is listed for this step.

[Phenylalanine biosynthesis, chorismate => phenylpyruvate => phenylalanine (module M00024, partly present)]
1. Chorismate <=> Prephenate (R01715, EC 5.4.99.5). Catalysed by chorismate mutase: GYMC52_2187; chorismate mutase: GYMC52_2640; 3-deoxy-7-phosphoheptulonate synthase / chorismate mutase: GYMC52_2857.
2. Prephenate <=> Phenylpyruvate. Prephenate <=> Phenylpyruvate + H2O + CO2 (R01373, EC 4.2.1.51). Catalysed by prephenate dehydratase: GYMC52_2639.
3. Phenylpyruvate <=> L-Phenylalanine. L-Phenylalanine + 2-Oxoglutarate <=> Phenylpyruvate + L-Glutamate (R00694, EC 2.6.1.1, 2.6.1.9). Catalysed by aspartate aminotransferase: GYMC52_2154; histidinol-phosphate aminotransferase: GYMC52_2180.

[Tyrosine biosynthesis, chorismate => HPP => tyrosine (module M00025, partly present)]
1. Chorismate <=> Prephenate. Reaction R01715 (GYMC52_2187, GYMC52_2640, GYMC52_2857), as in step 1 of module M00024.
2. Prephenate <=> 3-(4-Hydroxyphenyl)pyruvate. Prephenate + NAD+ <=> 3-(4-Hydroxyphenyl)pyruvate + CO2 + NADH + H+ (R01728, EC 1.3.1.12). Catalysed by prephenate dehydrogenase: GYMC52_2179.
3. 3-(4-Hydroxyphenyl)pyruvate <=> L-Tyrosine. L-Tyrosine + 2-Oxoglutarate <=> 3-(4-Hydroxyphenyl)pyruvate + L-Glutamate (R00734, EC 2.6.1.1, 2.6.1.9). Catalysed by aspartate aminotransferase: GYMC52_2154; histidinol-phosphate aminotransferase: GYMC52_2180.

[C10-C20 isoprenoid biosynthesis, bacteria (module M00364, partly present)]
1. Dimethylallyl diphosphate + Isopentenyl diphosphate <=> Geranyl diphosphate. Dimethylallyl diphosphate + Isopentenyl diphosphate <=> Diphosphate + Geranyl diphosphate (R01658, EC 2.5.1.1). Catalysed by geranylgeranyl diphosphate synthase, type II: GYMC52_2415.
2. Geranyl diphosphate + Isopentenyl diphosphate <=> trans,trans-Farnesyl diphosphate. Geranyl diphosphate + Isopentenyl diphosphate <=> Diphosphate + trans,trans-Farnesyl diphosphate (R02003, EC 2.5.1.10). Catalysed by geranylgeranyl diphosphate synthase, type II: GYMC52_2415.
3. trans,trans-Farnesyl diphosphate + Isopentenyl diphosphate <=> Geranylgeranyl diphosphate. trans,trans-Farnesyl diphosphate + Isopentenyl diphosphate <=> Diphosphate + Geranylgeranyl diphosphate (R02061, EC 2.5.1.29). Catalysed by geranylgeranyl diphosphate synthase, type II: GYMC52_2415.

[C1-unit interconversion, prokaryotes (module M00140, partly present)]
1. Tetrahydrofolate <=> 5,10-Methylenetetrahydrofolate. 5,10-Methylenetetrahydrofolate + Glycine + H2O <=> Tetrahydrofolate + L-Serine (R00945, EC 2.1.2.1). Catalysed by glycine hydroxymethyltransferase: GYMC52_3456.
2. 5,10-Methylenetetrahydrofolate <=> 5,10-Methenyltetrahydrofolate. 5,10-Methylenetetrahydrofolate + NADP+ <=> 5,10-Methenyltetrahydrofolate + NADPH (R01220, EC 1.5.1.5). Catalysed by methylenetetrahydrofolate dehydrogenase (NADP+) / methenyltetrahydrofolate cyclohydrolase: GYMC52_2418.
3. 5,10-Methenyltetrahydrofolate <=> 10-Formyltetrahydrofolate. 5,10-Methenyltetrahydrofolate + H2O <=> 10-Formyltetrahydrofolate + H+ (R01655, EC 3.5.4.9). Catalysed by methylenetetrahydrofolate dehydrogenase (NADP+) / methenyltetrahydrofolate cyclohydrolase: GYMC52_2418.
4. 10-Formyltetrahydrofolate <=> Tetrahydrofolate. Reaction R00943. No gene is listed for this step.

[Propanoyl-CoA metabolism, propanoyl-CoA => succinyl-CoA (module M00741, partly present)]
1. Propanoyl-CoA <=> (S)-Methylmalonyl-CoA. ATP + Propanoyl-CoA + HCO3- <=> ADP + Orthophosphate + (S)-Methylmalonyl-CoA (R01859, EC 6.4.1.3). Catalysed by propionyl-CoA carboxylase beta subunit: GYMC52_2360.
2. (S)-Methylmalonyl-CoA <=> (R)-Methylmalonyl-CoA. (R)-Methylmalonyl-CoA <=> (S)-Methylmalonyl-CoA (R02765, EC 5.1.99.1). Catalysed by methylmalonyl-CoA/ethylmalonyl-CoA epimerase: GYMC52_2361.
3. (R)-Methylmalonyl-CoA <=> Succinyl-CoA (R00833, EC 5.4.99.2). Catalysed by methylmalonyl-CoA mutase: GYMC52_2385, GYMC52_2386.

[Isoleucine biosynthesis, pyruvate => 2-oxobutanoate (module M00535, partly present)]
1. Pyruvate <=> (R)-2-Methylmalate. Reaction R07399. No gene is listed for this step.
2. (R)-2-Methylmalate <=> 2-Methylmaleate. (R)-2-Methylmalate <=> 2-Methylmaleate + H2O (R03896, EC 4.2.1.35). Catalysed by 3-isopropylmalate/(R)-2-methylmalate dehydratase large subunit: GYMC52_2692, GYMC52_3618; 3-isopropylmalate/(R)-2-methylmalate dehydratase small subunit: GYMC52_2691, GYMC52_3617.
3. 2-Methylmaleate <=> D-erythro-3-Methylmalate. 2-Methylmaleate + H2O <=> D-erythro-3-Methylmalate (R03898, EC 4.2.1.35). Catalysed by 3-isopropylmalate/(R)-2-methylmalate dehydratase large subunit: GYMC52_2692, GYMC52_3618; 3-isopropylmalate/(R)-2-methylmalate dehydratase small subunit: GYMC52_2691, GYMC52_3617.
4. D-erythro-3-Methylmalate <=> 2-Oxobutanoate. 2-Oxobutanoate + CO2 + NADH + H+ <=> D-erythro-3-Methylmalate + NAD+ (R00994, EC 1.1.1.85). Catalysed by 3-isopropylmalate dehydrogenase: GYMC52_2693.

[UDP-ManNAc3NAcA biosynthesis, UDP-GlcNAc => UDP-ManNAc3NAcA (module M01035, partly present)]
1. UDP-N-acetyl-alpha-D-glucosamine <=> UDP-N-acetyl-2-amino-2-deoxy-D-glucuronate. UDP-N-acetyl-alpha-D-glucosamine + 2 NAD+ + H2O <=> UDP-N-acetyl-2-amino-2-deoxy-D-glucuronate + 2 NADH + 2 H+ (R00421, EC 1.1.1.136). Catalysed by UDP-N-acetyl-D-glucosamine dehydrogenase: GYMC52_3287.
2. UDP-N-acetyl-2-amino-2-deoxy-D-glucuronate <=> UDP-2-acetamido-2-deoxy-alpha-D-ribo-hex-3-uluronate. UDP-N-acetyl-2-amino-2-deoxy-D-glucuronate + NAD+ <=> UDP-2-acetamido-2-deoxy-alpha-D-ribo-hex-3-uluronate + NADH + H+ (R10140, EC 1.1.1.335). Catalysed by UDP-N-acetyl-2-amino-2-deoxyglucuronate dehydrogenase: GYMC52_3288.
3. UDP-2-acetamido-2-deoxy-alpha-D-ribo-hex-3-uluronate <=> UDP-2-acetamido-3-amino-2,3-dideoxy-alpha-D-glucuronate. Reaction R10141. No gene is listed for this step.
4. UDP-2-acetamido-3-amino-2,3-dideoxy-alpha-D-glucuronate <=> UDP-2,3-diacetamido-2,3-dideoxy-alpha-D-glucuronate. Reaction R10100. No gene is listed for this step.
5. UDP-2,3-diacetamido-2,3-dideoxy-alpha-D-glucuronate <=> UDP-2,3-diacetamido-2,3-dideoxy-alpha-D-mannuronate (R09600, EC 5.1.3.23). Catalysed by UDP-GlcNAc3NAcA epimerase: GYMC52_3284.

[Serine biosynthesis, glycerate-3P => serine (module M00020, partly present)]
1. 3-Phospho-D-glycerate <=> 3-Phosphonooxypyruvate. 3-Phospho-D-glycerate + NAD+ <=> 3-Phosphonooxypyruvate + NADH + H+ (R01513, EC 1.1.1.95). Catalysed by D-3-phosphoglycerate dehydrogenase / 2-oxoglutarate reductase: GYMC52_2230.
2. 3-Phosphonooxypyruvate <=> O-Phospho-L-serine. O-Phospho-L-serine + 2-Oxoglutarate <=> 3-Phosphonooxypyruvate + L-Glutamate (R04173, EC 2.6.1.52). Catalysed by phosphoserine aminotransferase: GYMC52_0577.
3. O-Phospho-L-serine <=> L-Serine. Reaction R00582. No gene is listed for this step.

[Acylglycerol degradation (module M00098, partly present)]
1. Triacylglycerol <=> 1,2-Diacyl-sn-glycerol. Triacylglycerol + H2O <=> 1,2-Diacyl-sn-glycerol + Fatty acid (R02250, EC 3.1.1.3). Catalysed by triacylglycerol lipase: GYMC52_1949.
2. 1,2-Diacyl-sn-glycerol <=> 1-Acylglycerol. 1,2-Diacyl-sn-glycerol + H2O <=> 1-Acylglycerol + Fatty acid (R02687, EC 3.1.1.3). Catalysed by triacylglycerol lipase: GYMC52_1949.
3. 1-Acylglycerol <=> Glycerol. Reaction R01351. No gene is listed for this step.

[Glycogen degradation, glycogen => glucose-6P (module M00855, partly present)]
1. Starch <=> D-Glucose 1-phosphate. Starch + Orthophosphate <=> Amylose + D-Glucose 1-phosphate (R02111, EC 2.4.1.1). Catalysed by glycogen phosphorylase: GYMC52_2993; pullulanase: GYMC52_2873.
2. D-Glucose 1-phosphate <=> D-Glucose 6-phosphate (R08639, EC 5.4.2.2). Catalysed by phosphoglucomutase: GYMC52_0509; phosphomannomutase / phosphoglucomutase: GYMC52_0364.

[Guanine ribonucleotide degradation, GMP => Urate (module M00959, partly present)]
1. GMP <=> Guanosine. GMP + H2O <=> Guanosine + Orthophosphate (R01227, EC 3.1.3.5). Catalysed by 5'-nucleotidase: GYMC52_3083.
2. Guanosine <=> Guanine. Guanosine + Orthophosphate <=> Guanine + alpha-D-Ribose 1-phosphate (R02147, EC 2.4.2.1). Catalysed by purine-nucleoside phosphorylase: GYMC52_2293; purine-nucleoside phosphorylase: GYMC52_1547; purine-nucleoside/S-methyl-5'-thioadenosine phosphorylase / adenosine deaminase: GYMC52_1030.
3. Guanine <=> Xanthine. Reaction R01676. No gene is listed for this step.
4. Xanthine <=> Urate. Reaction R02103 or R02107. No gene is listed for this step.

[Further reactions]
  3-Hydroxypropionyl-CoA <=> Propenoyl-CoA. 3-Hydroxypropionyl-CoA <=> Propenoyl-CoA + H2O (R03045, EC 4.2.1.17). Catalysed by enoyl-CoA hydratase: GYMC52_1994.
  Propenoyl-CoA <=> Propanoyl-CoA. Propanoyl-CoA + NADP+ <=> Propenoyl-CoA + NADPH + H+ (R00919, EC 1.3.1.-). Catalysed by acrylyl-CoA reductase (NADPH): GYMC52_1347.
  3-Oxo-OPC8-CoA <=> OPC6-CoA. OPC6-CoA + Acetyl-CoA <=> CoA + 3-Oxo-OPC8-CoA (R07891, EC 2.3.1.16). Catalysed by acetyl-CoA acyltransferase: GYMC52_1235, GYMC52_2813, GYMC52_3112.
  3-Oxo-OPC6-CoA <=> OPC4-CoA. OPC4-CoA + Acetyl-CoA <=> CoA + 3-Oxo-OPC6-CoA (R07895, EC 2.3.1.16). Catalysed by acetyl-CoA acyltransferase: GYMC52_1235, GYMC52_2813, GYMC52_3112.
  3-Oxo-OPC4-CoA <=> (+)-7-Isojasmonic acid CoA. (+)-7-Isojasmonic acid CoA + Acetyl-CoA <=> CoA + 3-Oxo-OPC4-CoA (R07899, EC 2.3.1.16). Catalysed by acetyl-CoA acyltransferase: GYMC52_1235, GYMC52_2813, GYMC52_3112.
  Pyruvate <=> Oxaloacetate. ATP + Pyruvate + HCO3- <=> ADP + Orthophosphate + Oxaloacetate (R00344, EC 6.4.1.1). Catalysed by pyruvate carboxylase: GYMC52_0979.
  (R)-3-Hydroxybutanoyl-CoA <=> Crotonoyl-CoA. (R)-3-Hydroxybutanoyl-CoA <=> Crotonoyl-CoA + H2O (R03027, EC 4.2.1.55). Catalysed by 3-hydroxybutyryl-CoA dehydratase: GYMC52_2083.
  (2S)-Ethylmalonyl-CoA <=> (2R)-Ethylmalonyl-CoA (R09979, EC 5.1.99.1). Catalysed by methylmalonyl-CoA/ethylmalonyl-CoA epimerase: GYMC52_2361.
  2-Oxoglutarate <=> L-Glutamate. L-Glutamate + NADP+ + H2O <=> 2-Oxoglutarate + Ammonia + NADPH + H+ (R00248, EC 1.4.1.13). Catalysed by glutamate synthase (NADPH) large chain: GYMC52_1352; glutamate synthase (NADPH) small chain: GYMC52_1353.
  D-Erythrose 4-phosphate + Glycerone phosphate <=> Sedoheptulose 1,7-bisphosphate. Sedoheptulose 1,7-bisphosphate <=> Glycerone phosphate + D-Erythrose 4-phosphate (R01829, EC 4.1.2.13). Catalysed by fructose-bisphosphate aldolase, class II: GYMC52_3475.
  5-Aminopentanoate <=> 5-Oxopentanoate. 5-Aminopentanoate + 2-Oxoglutarate <=> 5-Oxopentanoate + L-Glutamate (R02274, EC 2.6.1.48). Catalysed by 4-aminobutyrate aminotransferase / (S)-3-amino-2-methylpropionate transaminase / 5-aminovalerate transaminase: GYMC52_1885.
  Hydroxypyruvate <=> D-Glycerate. D-Glycerate + NAD+ <=> Hydroxypyruvate + NADH + H+ (R01388, EC 1.1.1.26). Catalysed by glyoxylate reductase: GYMC52_3065.
  D-Glycerate <=> 2-Phospho-D-glycerate. D-Glycerate + ATP <=> 2-Phospho-D-glycerate + ADP (R08572, EC 2.7.1.165). Catalysed by glycerate 2-kinase: GYMC52_3562.
  Glycolate + Oxygen <=> Glyoxylate + Hydrogen peroxide (R00475, EC 1.1.3.15). Catalysed by glycolate dehydrogenase FAD-linked subunit: GYMC52_1497; glycolate dehydrogenase FAD-binding subunit: GYMC52_1495; glycolate dehydrogenase iron-sulfur subunit: GYMC52_1496.
  Uridine <=> alpha-D-Ribose 1-phosphate. Uridine + Orthophosphate <=> Uracil + alpha-D-Ribose 1-phosphate (R01876, EC 2.4.2.2). Catalysed by pyrimidine-nucleoside phosphorylase: GYMC52_2292.
  2-Methoxy-6-all-trans-polyprenyl-1,4-benzoquinol <=> 5-Methoxy-2-methyl-3-(all-trans-polyprenyl)benzene-1,4-diol. S-Adenosyl-L-methionine + 2-Methoxy-6-all-trans-polyprenyl-1,4-benzoquinol <=> S-Adenosyl-L-homocysteine + 5-Methoxy-2-methyl-3-(all-trans-polyprenyl)benzene-1,4-diol (R09737, EC 2.1.1.201). Catalysed by demethylmenaquinone methyltransferase / 2-methoxy-6-polyprenyl-1,4-benzoquinol methylase: GYMC52_2193.
  D-Xylulose <=> D-Xylulose 5-phosphate. ATP + D-Xylulose <=> ADP + D-Xylulose 5-phosphate (R01639, EC 2.7.1.17). Catalysed by xylulokinase: GYMC52_1817.
  trans-3-Hydroxycinnamate <=> trans-2,3-Dihydroxycinnamate. trans-3-Hydroxycinnamate + Oxygen + NADH + H+ <=> trans-2,3-Dihydroxycinnamate + H2O + NAD+ (R06787, EC 1.14.13.127). Catalysed by 3-(3-hydroxy-phenyl)propionate hydroxylase: GYMC52_1418, GYMC52_1439.
  L-Formylkynurenine <=> L-Kynurenine. L-Formylkynurenine + H2O <=> Formate + L-Kynurenine (R01959, EC 3.5.1.9). Catalysed by arylformamidase: GYMC52_2315.
  Oxaloacetate <=> L-Aspartate. L-Aspartate + 2-Oxoglutarate <=> Oxaloacetate + L-Glutamate (R00355, EC 2.6.1.1). Catalysed by aspartate aminotransferase: GYMC52_2154.
  Anthraniloyl-CoA <=> 2-Methylquinolin-4-ol. Anthraniloyl-CoA + 2 Malonyl-CoA <=> 2-Methylquinolin-4-ol + 3 CO2 + 3 CoA (R12049, EC 2.3.1.-). Catalysed by acyl carrier protein: GYMC52_1096.
  Indoleglycerol phosphate <=> Indole. Indoleglycerol phosphate <=> Indole + D-Glyceraldehyde 3-phosphate (R02340, EC 4.2.1.20). Catalysed by tryptophan synthase alpha chain: GYMC52_2181; tryptophan synthase beta chain: GYMC52_2067, GYMC52_2182.
  Nitric oxide <=> Nitrous oxide. 2 Nitric oxide + 2 Ferrocytochrome c + 2 H+ <=> Nitrous oxide + 2 Ferricytochrome c + H2O (R00294, EC 1.7.2.5). Catalysed by nitric oxide reductase subunit B: GYMC52_0678.
  2,3,4,5-Tetrahydrodipicolinate <=> LL-2,6-Diaminoheptanedioate. LL-2,6-Diaminoheptanedioate + 2-Oxoglutarate <=> 2,3,4,5-Tetrahydrodipicolinate + L-Glutamate + H2O (R07613, EC 2.6.1.83). Catalysed by LL-diaminopimelate aminotransferase: GYMC52_0373, GYMC52_1723.
  Acetate <=> Acetyl-CoA. ATP + Acetate + CoA <=> AMP + Diphosphate + Acetyl-CoA (R00235, EC 6.2.1.1). Catalysed by acetyl-CoA synthetase: GYMC52_2795, GYMC52_2829, GYMC52_2841.
  2-Amino-3-carboxymuconate semialdehyde <=> 2-Aminomuconate semialdehyde. 2-Amino-3-carboxymuconate semialdehyde <=> 2-Aminomuconate semialdehyde + CO2 (R04323, EC 4.1.1.45). Catalysed by aminocarboxymuconate-semialdehyde decarboxylase: GYMC52_1421.
  2-Aminomuconate semialdehyde <=> 2-Aminomuconate. 2-Aminomuconate semialdehyde + NAD+ + H2O <=> 2-Aminomuconate + H+ + NADH (R03889, EC 1.2.1.32). Catalysed by aminomuconate-semialdehyde/2-hydroxymuconate-6-semialdehyde dehydrogenase: GYMC52_1423.
  5,10-Methylenetetrahydrofolate <=> 5-Methyltetrahydrofolate. 5-Methyltetrahydrofolate + NAD+ <=> 5,10-Methylenetetrahydrofolate + NADH + H+ (R07168, EC 1.5.1.54). Catalysed by methionine synthase / methylenetetrahydrofolate reductase (NADH): GYMC52_0646.
  2-Oxo-3-hydroxy-4-phosphobutanoate <=> O-Phospho-4-hydroxy-L-threonine. O-Phospho-4-hydroxy-L-threonine + 2-Oxoglutarate <=> 2-Oxo-3-hydroxy-4-phosphobutanoate + L-Glutamate (R05085, EC 2.6.1.52). Catalysed by phosphoserine aminotransferase: GYMC52_0577.
  Thiamin monophosphate <=> Thiamine. Thiamin monophosphate + H2O <=> Thiamine + Orthophosphate (R02135, EC 3.1.3.1, 3.1.3.100). Catalysed by alkaline phosphatase: GYMC52_2736; ribosome biogenesis GTPase / thiamine phosphate phosphatase: GYMC52_1081.
  Thiamine <=> Thiamin diphosphate. ATP + Thiamine <=> AMP + Thiamin diphosphate (R00619, EC 2.7.6.2). Catalysed by thiamine pyrophosphokinase: GYMC52_1083.
  2-trans,6-trans-Farnesal <=> Farnesoic acid. 2-trans,6-trans-Farnesal + NAD+ + H2O <=> Farnesoic acid + NADH + H+ (R08146, EC 1.2.1.3). Catalysed by aldehyde dehydrogenase (NAD+): GYMC52_0176, GYMC52_1435, GYMC52_1992.
  Maleamate <=> Maleic acid. Maleic acid + Ammonia <=> Maleamate + H2O (R03540, EC 3.5.1.107). Catalysed by maleamate amidohydrolase: GYMC52_3626.
  L-Threonine <=> 2-Oxobutanoate. L-Threonine <=> 2-Oxobutanoate + Ammonia (R00996, EC 4.3.1.19). Catalysed by threonine dehydratase: GYMC52_1559, GYMC52_1716.
  7,8-Dihydroneopterin 3'-triphosphate <=> 6-Pyruvoyltetrahydropterin. 7,8-Dihydroneopterin 3'-triphosphate <=> 6-Pyruvoyltetrahydropterin + Triphosphate (R04286, EC 4.2.3.12). Catalysed by 6-pyruvoyltetrahydropterin/6-carboxytetrahydropterin synthase: GYMC52_0897.
  (2S)-3-Sulfolactaldehyde <=> (S)-3-Sulfolactate. (2S)-3-Sulfolactaldehyde + NADP+ + H2O <=> (S)-3-Sulfolactate + NADPH + H+ (R11678, EC 1.2.1.97). Catalysed by 3-sulfolactaldehyde dehydrogenase: GYMC52_1882.
  Ammonia <=> L-Glutamine. ATP + L-Glutamate + Ammonia <=> ADP + Orthophosphate + L-Glutamine (R00253, EC 6.3.1.2). Catalysed by glutamine synthetase: GYMC52_1242, GYMC52_1608.
  (2R)-O-Phospho-3-sulfolactate <=> (2R)-3-Sulfolactate. (2R)-O-Phospho-3-sulfolactate + H2O <=> (2R)-3-Sulfolactate + Orthophosphate (R05789, EC 3.1.3.71). Catalysed by 2-phosphosulfolactate phosphatase: GYMC52_0933.
  (2R)-3-Sulfolactate <=> 3-Sulfopyruvate. (2R)-3-Sulfolactate + NAD+ <=> 3-Sulfopyruvate + NADH + H+ (R07136, EC 1.1.1.37). Catalysed by malate dehydrogenase: GYMC52_2769.
  L-Arginine <=> L-Ornithine + Urea. L-Arginine + H2O <=> L-Ornithine + Urea (R00551, EC 3.5.3.1). Catalysed by arginase: GYMC52_0149.
  D-Mannonate <=> 2-Dehydro-3-deoxy-D-gluconate. D-Mannonate <=> 2-Dehydro-3-deoxy-D-gluconate + H2O (R05606, EC 4.2.1.8). Catalysed by mannonate dehydratase: GYMC52_1829.
  L-Tyrosine <=> 3-(4-Hydroxyphenyl)pyruvate. L-Tyrosine + H2O + Oxygen <=> 3-(4-Hydroxyphenyl)pyruvate + Ammonia + Hydrogen peroxide (R00729, EC 1.4.3.2). Catalysed by L-amino-acid oxidase: GYMC52_0272.
  Propanoyl-CoA <=> Propenoyl-CoA. Electron-transferring flavoprotein + Propanoyl-CoA <=> Reduced electron-transferring flavoprotein + Propenoyl-CoA (R04432, EC 1.3.8.1). Catalysed by butyryl-CoA dehydrogenase: GYMC52_3482.
  3-Oxopropanoate <=> Acetyl-CoA. 3-Oxopropanoate + CoA + NAD+ <=> Acetyl-CoA + CO2 + NADH + H+ (R00705, EC 1.2.1.18, 1.2.1.27). Catalysed by malonate-semialdehyde dehydrogenase (acetylating) / methylmalonate-semialdehyde dehydrogenase: GYMC52_1345, GYMC52_1931.
  3-Oxopropanoate <=> Acetyl-CoA. 3-Oxopropanoate + CoA + NADP+ <=> Acetyl-CoA + CO2 + NADPH + H+ (R00706, EC 1.2.1.18). Catalysed by malonate-semialdehyde dehydrogenase (acetylating) / methylmalonate-semialdehyde dehydrogenase: GYMC52_1345, GYMC52_1931.
  O-Phospho-L-homoserine <=> L-Threonine. O-Phospho-L-homoserine + H2O <=> L-Threonine + Orthophosphate (R01466, EC 4.2.3.1). Catalysed by threonine synthase: GYMC52_1703, GYMC52_3063.
  Cyclohexane-1-carboxylate <=> Cyclohexane-1-carbonyl-CoA. Cyclohexane-1-carboxylate + CoA + ATP <=> Cyclohexane-1-carbonyl-CoA + AMP + Diphosphate (R05620, EC 6.2.1.-). Catalysed by cyclohexanecarboxylate-CoA ligase: GYMC52_1415.
  Ascorbate <=> L-Ascorbate 6-phosphate. Protein N(pi)-phospho-L-histidine + Ascorbate <=> Protein histidine + L-Ascorbate 6-phosphate (R07671, EC 2.7.1.194). Catalysed by ascorbate PTS system EIIA or EIIAB component: GYMC52_2062; ascorbate PTS system EIIB component: GYMC52_2061; ascorbate PTS system EIIC component: GYMC52_2060.
  L-Ribulose 5-phosphate <=> D-Xylulose 5-phosphate (R05850, EC 5.1.3.4). Catalysed by L-ribulose-5-phosphate 4-epimerase: GYMC52_1866.
  Acetoacetate <=> (R)-3-Hydroxybutanoate. (R)-3-Hydroxybutanoate + NAD+ <=> Acetoacetate + NADH + H+ (R01361, EC 1.1.1.30). Catalysed by 3-hydroxybutyrate dehydrogenase: GYMC52_1946.
  L-Serine <=> Pyruvate. L-Serine <=> Pyruvate + Ammonia (R00220, EC 4.3.1.17, 4.3.1.19). Catalysed by L-serine dehydratase: GYMC52_1088, GYMC52_1089; threonine dehydratase: GYMC52_1559, GYMC52_1716.
  3-Aminopropanal <=> beta-Alanine. 3-Aminopropanal + NAD+ + H2O <=> beta-Alanine + NADH + H+ (R00904, EC 1.2.1.3). Catalysed by aldehyde dehydrogenase (NAD+): GYMC52_0176, GYMC52_1435, GYMC52_1992.
  8-Amino-7-(carboxyamino)nonanoate <=> Dethiobiotin. 8-Amino-7-(carboxyamino)nonanoate + ATP <=> Dethiobiotin + ADP + Orthophosphate (R12934, EC 6.3.3.3). Catalysed by dethiobiotin synthetase: GYMC52_3123.
  Decaprenol phosphate + UDP-N-acetyl-D-glucosamine <=> GlcNAc-pyrophosphoryldecaprenol. UDP-N-acetyl-D-glucosamine + Decaprenol phosphate <=> UMP + GlcNAc-pyrophosphoryldecaprenol (R12075, EC 2.7.8.35). Catalysed by UDP-GlcNAc:undecaprenyl-phosphate/decaprenyl-phosphate GlcNAc-1-phosphate transferase: GYMC52_3291.
  S-Adenosyl-L-methionine <=> S-Adenosyl-L-homocysteine. S-Adenosyl-L-methionine + DNA cytosine <=> S-Adenosyl-L-homocysteine + 5-Methylcytosine in DNA (R04858, EC 2.1.1.37). Catalysed by DNA (cytosine-5)-methyltransferase 1: GYMC52_3613.
  1D-myo-Inositol 3-phosphate <=> myo-Inositol. 1D-myo-Inositol 3-phosphate + H2O <=> myo-Inositol + Orthophosphate (R01187, EC 3.1.3.25). Catalysed by myo-inositol-1(or 4)-monophosphatase: GYMC52_0968.
  N4-Acetylaminobutanal <=> 4-Acetamidobutanoate. N4-Acetylaminobutanal + NAD+ + H2O <=> 4-Acetamidobutanoate + NADH + H+ (R05050, EC 1.2.1.3). Catalysed by aldehyde dehydrogenase (NAD+): GYMC52_0176, GYMC52_1435, GYMC52_1992.
  1-Acyl-sn-glycerol 3-phosphate <=> Phosphatidate. Phosphatidate + CoA <=> 1-Acyl-sn-glycerol 3-phosphate + Acyl-CoA (R02241, EC 2.3.1.51). Catalysed by 1-acyl-sn-glycerol-3-phosphate acyltransferase: GYMC52_2208.
  [Lipoyl-carrier protein E2]-N6-octanoyl-L-lysine <=> Enzyme N6-(dihydrolipoyl)lysine. [Lipoyl-carrier protein E2]-N6-octanoyl-L-lysine + [Fe-S] cluster scaffold protein carrying a [4Fe-4S]2+ cluster + 2 S-Adenosyl-L-methionine + 2 Reduced [2Fe-2S] ferredoxin + 8 H+ <=> Enzyme N6-(dihydrolipoyl)lysine + [Fe-S] cluster scaffold protein + 2 Hydrogen sulfide + 4 Fe2+ + 2 L-Methionine + 2 5'-Deoxyadenosine + 2 Oxidized [2Fe-2S] ferredoxin (R12423, EC 2.8.1.8). Catalysed by lipoyl synthase: GYMC52_3074.
  2,5-Dioxopentanoate <=> 2-Oxoglutarate. 2,5-Dioxopentanoate + NADP+ + H2O <=> 2-Oxoglutarate + NADPH + H+ (R00264, EC 1.2.1.3). Catalysed by aldehyde dehydrogenase (NAD+): GYMC52_0176, GYMC52_1435, GYMC52_1992.
  4-Aminobutanoate <=> Succinate semialdehyde. 4-Aminobutanoate + 2-Oxoglutarate <=> Succinate semialdehyde + L-Glutamate (R01648, EC 2.6.1.19). Catalysed by 4-aminobutyrate aminotransferase: GYMC52_1884; 4-aminobutyrate aminotransferase / (S)-3-amino-2-methylpropionate transaminase / 5-aminovalerate transaminase: GYMC52_1885.
  alpha-D-Glucose 6-phosphate <=> D-Glucose 1-phosphate. D-Glucose 1-phosphate <=> alpha-D-Glucose 6-phosphate (R00959, EC 5.4.2.2). Catalysed by phosphoglucomutase: GYMC52_0509; phosphomannomutase / phosphoglucomutase: GYMC52_0364.
